One subsystem of C_beijerinckii_791 (DriesClose/Validation-PaRMMoSaHN), a genome-scale metabolic model of an organism or community that the file does not name: 10 reactions and 5 genes.

- H2O + H+ + Adenine => NH3 + HYXN in the cytosol. Adenine aminohydrolase (EC 3.5.4.2), encoded by HFBJIN_07140.
- PRPP + HYXN => PPi + H+ + IMP in the cytosol. IMP:diphosphate phospho-D-ribosyltransferase (EC 2.4.2.8), encoded by HFBJIN_00600 or HFBJIN_21745.
- PRPP + Adenine => PPi + H+ + AMP in the cytosol. AMP:diphosphate phospho-D-ribosyltransferase (EC 2.4.2.7), encoded by HFBJIN_00600 or HFBJIN_08340 or HFBJIN_21745.
- PRPP + Guanine => PPi + H+ + GMP in the cytosol. GMP:diphosphate 5-phospho-alpha-D-ribosyltransferase (EC 2.4.2.7), encoded by HFBJIN_00600 or HFBJIN_08340 or HFBJIN_12635 or HFBJIN_21745.
- PRPP + XAN => PPi + H+ + XMP in the cytosol. XMP:pyrophosphate phosphoribosyltransferase (EC 2.4.2.22), encoded by HFBJIN_00600 or HFBJIN_12635 or HFBJIN_21745.
- PRPP + 5-Amino-4-imidazolecarboxyamide => PPi + H+ + AICAR in the cytosol. 1-(5'-Phosphoribosyl)-5-amino-4-imidazolecarboxamide:pyrophosphate phosphoribosyltransferase (EC 2.4.2.7), encoded by HFBJIN_08340.
- PPi + H+ + AICAR <=> PRPP + C04051 in the cytosol. adenine phosphoribosyltransferase (EC 2.4.2.7), encoded by HFBJIN_08340.
- PRPP + Mercaptopurine <=> PPi + 6-Thioinosine 5'-monophosphate in the cytosol. 6-thioinosine 5'-monophosphate:diphosphate phospho-D-ribosyltransferase (EC 2.4.2.8), encoded by HFBJIN_00600 or HFBJIN_21745.
- PRPP + 6-Methylmercaptopurine => PPi + 6-Methylthioinosine-5'-monophosphate in the cytosol. 6-methylthiopurine 5'-monophosphate ribonucleotide:diphosphate phospho-D-ribosyltransferase (EC 2.4.2.8), encoded by HFBJIN_00600 or HFBJIN_21745.
- PRPP + Thioguanine <=> PPi + 6-Thioguanosine monophosphate in the cytosol. 6-thioguanosine monophosphate:diphosphate phospho-D-ribosyltransferase (EC 2.4.2.8), encoded by HFBJIN_00600 or HFBJIN_21745.

Genes: HFBJIN_00600, HFBJIN_08340, HFBJIN_21745, HFBJIN_12635, HFBJIN_07140

Subsystem: adenine salvage